A KEGG organism pathway
Organism: Campylobacter jejuni RM1221 (Prokaryotes > Bacteria > Campylobacterota > Campylobacter)
The steps and any description are KEGG's general ones. This genome's genes are matched to them by orthology.

Genes:
rpoB (CJE0528): DNA-directed RNA polymerase, beta subunit [K03043; EC 2.7.7.6]
rpoC (CJE0529): DNA-directed RNA polymerase, beta' subunit [K03046; EC 2.7.7.6]
rpoA (CJE1767): DNA-directed RNA polymerase, alpha subunit [K03040; EC 2.7.7.6]
rpoZ (CJE1409): DNA-directed RNA polymerase, omega subunit [K03060; EC 2.7.7.6]

This pathway is RNA polymerase - Campylobacter jejuni RM1221.
KEGG pathway cjr03020
Class: Genetic Information Processing > Transcription
